Nucleotide salvage pathway in Escherichia coli ARS4 2123
Subsystem of AGORA2 Escherichia coli ARS4 2123, a genome-scale metabolic model of Escherichia coli ARS4 2123, version 2.01. It holds 4 reactions and 6 genes.

reaction | equation | compartment | EC | gene rule | PMID
Adenine Phosphoribosyltransferase | Adenine + 5-Phospho-alpha-D-ribose 1-diphosphate => AMP + Diphosphate | cytosol | 2.4.2.7, 2.4.2.8 | WP_000127356.1 or ECARS42123_RS20545 | -
Guanine Phosphoribosyltransferase | Guanine + 5-Phospho-alpha-D-ribose 1-diphosphate => GMP + Diphosphate | cytosol | 2.4.2.22, 2.4.2.7, 2.4.2.8 | ECARS42123_RS22140 or ECARS42123_RS21390 | -
Hypoxanthine Phosphoribosyltransferase (Hypoxanthine) | Hypoxanthine + 5-Phospho-alpha-D-ribose 1-diphosphate => IMP + Diphosphate | cytosol | 2.4.2.8 | ECARS42123_RS22140 | -
uracil phosphoribosyltransferase | 5-Phospho-alpha-D-ribose 1-diphosphate + uracil => Diphosphate + UMP | cytosol | 2.4.2.9 | unknown gene and (ECARS42123_RS09875 or WP_001295473.1) | -

Genes: WP_000127356.1, ECARS42123_RS20545, ECARS42123_RS22140, ECARS42123_RS21390, ECARS42123_RS09875, WP_001295473.1